blankName (saracardoso/Metabolic_Models): Transport reactions (part 15 of 21)
Organism: Homo sapiens
4034 reactions and 586 genes.

- prostaglandin J2 [cytosol] => prostaglandin J2 [extracellular]. Transport of Prostaglandin J2, Diffusion, no gene assigned. Closed in the default model.
- H+ [cytosol] + lipoxin A4 [cytosol] <=> H+ [extracellular] + lipoxin A4 [extracellular]. Transport of Lipoxin A4, Proton Symport, no gene assigned. PMID 7810593.
- H+ [cytosol] + lipoxin B4 [cytosol] => H+ [extracellular] + lipoxin B4 [extracellular]. Transport of Lipoxin B4, Proton Symport, no gene assigned. PMID 7810593. Closed in the default model.
- anandamide [cytosol] <=> anandamide [extracellular]. Transport of Anandamide, Diffusion, no gene assigned. PMID 15979096, 15930521.
- 5,6-EET [cytosol] + ATP [cytosol] + H2O [cytosol] => ADP [cytosol] + H+ [cytosol] + Pi [cytosol] + 5,6-EET [extracellular]. Transport of 5, 6-EET, Active Transport, no gene assigned. PMID 9831619, 5555776, 23104810. Closed in the default model.
- 5,6-EET [cytosol] <=> 5,6-EET [extracellular]. Transport of 5, 6-EET, Diffusion, no gene assigned.
- 8,9-EET [cytosol] <=> 8,9-EET [extracellular]. Transport of 8, 9-EET, Diffusion, no gene assigned.
- 8,9-EET [cytosol] + ATP [cytosol] + H2O [cytosol] => ADP [cytosol] + H+ [cytosol] + Pi [cytosol] + 8,9-EET [extracellular]. Transport of 8, 9-EET, Active Transport, no gene assigned. PMID 9831619, 5555776, 23104810. Closed in the default model.
- 9(10)-EpOME [cytosol] + ATP [cytosol] + H2O [cytosol] => ADP [cytosol] + H+ [cytosol] + Pi [cytosol] + 9(10)-EpOME [extracellular]. Transport of 9 (10)-Epome, Active Transport, no gene assigned. PMID 9831619, 5555776, 23104810. Closed in the default model.
- 9(10)-EpOME [cytosol] <=> 9(10)-EpOME [extracellular]. Transport of 9 (10)-Epome, Diffusion, no gene assigned.
- 12(13)-EpOME [cytosol] + ATP [cytosol] + H2O [cytosol] => ADP [cytosol] + H+ [cytosol] + Pi [cytosol] + 12(13)-EpOME [extracellular]. Transport of 12 (13)-Epome, FATP, no gene assigned. PMID 9831619, 5555776, 23104810. Closed in the default model.
- 12(13)-EpOME [cytosol] <=> 12(13)-EpOME [extracellular]. Transport of 12 (13)-Epome, Diffusion, no gene assigned.
- 6-oxo-prostaglandin F1alpha [endoplasmic reticulum] <=> 6-oxo-prostaglandin F1alpha [cytosol]. Transport of 6-Oxo-Prostaglandin F1Alpha, Intracellular, no gene assigned.
- ATP [cytosol] + H2O [cytosol] + 5beta-cholestane-3alpha,7alpha,12alpha,24s,25-pentol [cytosol] => ADP [cytosol] + H+ [cytosol] + Pi [cytosol] + 5beta-cholestane-3alpha,7alpha,12alpha,24s,25-pentol [extracellular]. Transport of 5Beta-Cholestane-3Alpha, 7Alpha, 12Alpha, 24S, 25-Pentol, Active Transport, encoded by ABCB11 or ABCC3 or ABCC11. Closed in the default model.
- ATP [cytosol] + H2O [cytosol] + 8-Dehydrocholesterol [cytosol] => ADP [cytosol] + H+ [cytosol] + Pi [cytosol] + 8-Dehydrocholesterol [extracellular]. Active Transport of 8-Dehydrocholesterol, no gene assigned. Closed in the default model.
- 8-Dehydrocholesterol [cytosol] => 8-Dehydrocholesterol [extracellular]. Transport of 8-Dehydrocholesterol, Diffusion, no gene assigned. Closed in the default model.
- N-acetyl-L-alanine [cytosol] => N-acetyl-L-alanine [extracellular]. Transport of Acetyl-Alanine, no gene assigned. Closed in the default model.
- N-acetyl-L-asparagine [cytosol] => N-acetyl-L-asparagine [extracellular]. Transport of N-Acetyl-L-Asparagine, no gene assigned. Closed in the default model.
- beta-hydroxy-beta-methylbutyrate [cytosol] <=> beta-hydroxy-beta-methylbutyrate [extracellular]. Transport for Beta-Hydroxy-Beta-Methylbutyrate, no gene assigned.
- 6-trans-LTB4 [cytosol] + ATP [cytosol] + H2O [cytosol] => ADP [cytosol] + H+ [cytosol] + Pi [cytosol] + 6-trans-LTB4 [extracellular]. Transport of 6-Trans-Leukotriene B4, Active Transport, no gene assigned. PMID 7966417.
- ATP [cytosol] + H2O [cytosol] + Cis,Cis-11,14-Eicosadienoic Acid [cytosol] => ADP [cytosol] + H+ [cytosol] + Pi [cytosol] + Cis,Cis-11,14-Eicosadienoic Acid [extracellular]. Transport of Cis, Cis-11, 14-Eicosadienoyl Coenzyme A, Active Transport, no gene assigned. PMID 24653705, 9831619, 5555776, 23104810. Closed in the default model.
- Cis,Cis-11,14-Eicosadienoic Acid [cytosol] <=> Cis,Cis-11,14-Eicosadienoic Acid [extracellular]. Transport of Cis, Cis-11, 14-Eicosadienoyl Coenzyme A, Diffusion, no gene assigned.
- androsterone sulfate [cytosol] <=> androsterone sulfate [extracellular]. Transport of Androsterone Sulfate, no gene assigned. PMID 20649839, 16317684.
- 5,12,20-TriHETE [cytosol] + ATP [cytosol] + H2O [cytosol] => ADP [cytosol] + H+ [cytosol] + Pi [cytosol] + 5,12,20-TriHETE [extracellular]. Transport of 5, 12, 20-Trihete, Active Transport, no gene assigned. PMID 7966417. Closed in the default model.
- ATP [cytosol] + H2O [cytosol] + leukotriene B5 [cytosol] => ADP [cytosol] + H+ [cytosol] + Pi [cytosol] + leukotriene B5 [extracellular]. Transport of Leukotriene B5, Active Transport, no gene assigned. PMID 7966417.
- cortisone [endoplasmic reticulum] => cortisone [cytosol]. Intracellular Transport of Cortisone, no gene assigned. PMID 20649839, 16317684. Closed in the default model.
- cortisone [cytosol] <=> cortisone [extracellular]. Extracellular Transport of Cortisone, no gene assigned. PMID 20649839, 16317684.
- ATP [cytosol] + H2O [cytosol] + Dodecanedioic Acid [cytosol] => ADP [cytosol] + H+ [cytosol] + Pi [cytosol] + Dodecanedioic Acid [extracellular]. Transport of Dodecanedioic Acid by FATP, no gene assigned. PMID 24653705, 9831619, 5555776, 23104810. Closed in the default model.
- Dodecanedioic Acid [cytosol] <=> Dodecanedioic Acid [extracellular]. Transport of Dodecanedioic Acid by Diffusion, no gene assigned.
- N-formimino-L-glutamate [cytosol] => N-formimino-L-glutamate [extracellular]. Transport of N-Formimidoyl-L-Glutamate, no gene assigned. Closed in the default model.
- galactitol [cytosol] <=> galactitol [extracellular]. Transport of Galactitol, no gene assigned.
- 2 H+ [cytosol] + Glycerol 2-Phosphate [cytosol] => 2 H+ [extracellular] + Glycerol 2-Phosphate [extracellular]. Transport of Glycerol-2-Phosphate, no gene assigned. Closed in the default model.
- ATP [cytosol] + H2O [cytosol] + Hexadecanediocacid [cytosol] => ADP [cytosol] + H+ [cytosol] + Pi [cytosol] + Hexadecanediocacid [extracellular]. Transport of Hexadecanediocacid by FATP, no gene assigned. PMID 24653705, 9831619, 5555776, 23104810. Closed in the default model.
- Hexadecanediocacid [cytosol] <=> Hexadecanediocacid [extracellular]. Transport of Hexadecanediocacid by Diffusion, no gene assigned. PMID 10331655, 11478366.
- homogentisate [cytosol] <=> homogentisate [extracellular]. Transport of Homogentisate, no gene assigned.
- Homocitrulline [cytosol] <=> Homocitrulline [extracellular]. Transport of Homocitrulline, no gene assigned.
- H+ [extracellular] + 3-(3-Hydroxy-Phenyl)Propionate [extracellular] <=> H+ [cytosol] + 3-(3-Hydroxy-Phenyl)Propionate [cytosol]. 3- (3-Hydroxyphenyl)Propionate Transport via Proton Symport, Reversible into Caco 2 Cells, no gene assigned. PMID 15479001, 12663291, 12739169.
- hexanoyl-CoA [peroxisome] => hexanoyl-CoA [cytosol]. Transport of Hexanoate, Peroxisome, no gene assigned. Closed in the default model.
- hexanoyl-CoA [cytosol] <=> hexanoyl-CoA [mitochondria]. MAR00169, encoded by DBI.
- hexanoyl-CoA [cytosol] <=> hexanoyl-CoA [extracellular]. Transport of Hexanoate, Cytosol, no gene assigned.
- 20-COOH-LTB4 [cytosol] + ATP [cytosol] + H2O [cytosol] => ADP [cytosol] + H+ [cytosol] + Pi [cytosol] + 20-COOH-LTB4 [extracellular]. Transport of W-Carboxy Leukotriene B4, Active Transport, no gene assigned. PMID 7966417. Closed in the default model.
- 20-OH-LTB4 [endoplasmic reticulum] + ATP [endoplasmic reticulum] + H2O [endoplasmic reticulum] => 20-OH-LTB4 [cytosol] + ADP [endoplasmic reticulum] + H+ [endoplasmic reticulum] + Pi [endoplasmic reticulum]. Transport of W-Hydroxyl Leukotriene B4, Intracellular Transport, no gene assigned. PMID 7966417. Closed in the default model.
- 20-OH-LTB4 [cytosol] + ATP [cytosol] + H2O [cytosol] => ADP [cytosol] + H+ [cytosol] + Pi [cytosol] + 20-OH-LTB4 [extracellular]. Transport of W-Hydroxyl Leukotriene B4, Active Transport, no gene assigned. PMID 7966417. Closed in the default model.
- Na+ [cytosol] + L-pipecolate [cytosol] <=> Na+ [extracellular] + L-pipecolate [extracellular]. Transport of L-Pipecolic Acid by Sodium Symport, Extracellular, no gene assigned. PMID 7464982.
- Na+ [cytosol] + L-pipecolate [cytosol] <=> L-pipecolate [peroxisome] + Na+ [peroxisome]. Transport of L-Pipecolic Acid by Sodium Symport, Intracellular, no gene assigned. PMID 7464982.
- ATP [cytosol] + H2O [cytosol] + lathosterol [cytosol] => ADP [cytosol] + H+ [cytosol] + Pi [cytosol] + lathosterol [extracellular]. Transport of Lathosterol, Energy Dependant, no gene assigned. Closed in the default model.
- lathosterol [cytosol] <=> lathosterol [extracellular]. Transport of Lathosterol, Diffusion, no gene assigned.
- (R)-mevalonate [cytosol] <=> (R)-mevalonate [extracellular]. Transport of (R)-Mevalonate, no gene assigned. PMID 3643925.
- N-(omega)-hydroxyarginine [cytosol] => N-(omega)-hydroxyarginine [extracellular]. Transport of N- (Omega)-Hydroxyarginine, Diffusion, no gene assigned. Closed in the default model.
- phenylacetate [cytosol] <=> phenylacetate [extracellular]. Transport of Phenylacetate by Diffusion, no gene assigned.
- L-hydroxylysine [cytosol] <=> L-hydroxylysine [extracellular]. Transport of Erythro-5-Hydroxy-L-Lysinium, Diffusion, no gene assigned.
- 3-phosphoserine [cytosol] <=> 3-phosphoserine [extracellular]. Transport of O-Phospho-L-Serine, Diffusion, no gene assigned.
- saccharopine [cytosol] <=> saccharopine [mitochondria]. Transport of L-Saccharopinate, Intracellular, no gene assigned.
- saccharopine [cytosol] <=> saccharopine [extracellular]. Transport of L-Saccharopinate, Extracellular, no gene assigned.
- Sebacicacid [cytosol] <=> Sebacicacid [extracellular]. Transport of Sebacic Acid by Diffusion, no gene assigned. PMID 20086080, 16829065, 19801636, 10446294.
- Suberic Acid [cytosol] <=> Suberic Acid [extracellular]. Transport of Suberic Acid by Diffusion, no gene assigned. PMID 20086080, 16829065, 19801636, 10446294.
- ATP [cytosol] + H2O [cytosol] + Cia-5,8, Tetradecadienoic Acid [cytosol] => ADP [cytosol] + H+ [cytosol] + Pi [cytosol] + Cia-5,8, Tetradecadienoic Acid [extracellular]. Transport of Cis-5, 8-Tetradecadienoic Acid, Active Transport, no gene assigned. PMID 24653705, 9831619, 5555776, 23104810. Closed in the default model.
- Cia-5,8, Tetradecadienoic Acid [cytosol] => Cia-5,8, Tetradecadienoic Acid [extracellular]. Transport of Cis-5, 8-Tetradecadienoic Acid, Diffusion, no gene assigned. Closed in the default model.
- ATP [cytosol] + H2O [cytosol] + threonate [cytosol] => ADP [cytosol] + H+ [cytosol] + Pi [cytosol] + threonate [extracellular]. Transport of L-Threonate by Active Transport, no gene assigned. PMID 10420182. Closed in the default model.
- urocanate [cytosol] <=> urocanate [extracellular]. Transport of Urocanate, no gene assigned.
- 10-HETE [endoplasmic reticulum] + ATP [endoplasmic reticulum] + H2O [endoplasmic reticulum] => 10-HETE [cytosol] + ADP [endoplasmic reticulum] + H+ [endoplasmic reticulum] + Pi [endoplasmic reticulum]. Transport of W-Hydroxyl Arachidonic Acid, Intracellular, no gene assigned. PMID 24653705, 9831619, 5555776, 23104810. Closed in the default model.
- Acetyl Isoleucine (Chemspider Id: 9964364) [mitochondria] => Acetyl Isoleucine (Chemspider Id: 9964364) [cytosol]. Transport of Acetyl Isoleucine, Intracellular, no gene assigned. Closed in the default model.
- Acetyl Isoleucine (Chemspider Id: 9964364) [cytosol] => Acetyl Isoleucine (Chemspider Id: 9964364) [extracellular]. Transport of Acetyl Isoleucine, Extracellular, no gene assigned. Closed in the default model.
- N-Acetylleucine [mitochondria] => N-Acetylleucine [cytosol]. Transport of Acetyl Leucine, Intracellular, no gene assigned. Closed in the default model.
- N-Acetylleucine [cytosol] => N-Acetylleucine [extracellular]. Transport of Acetyl Leucine, Extracellular, no gene assigned. Closed in the default model.
- Acetylhomoserine [mitochondria] => Acetylhomoserine [cytosol]. Transport of Acetyl Homoserine, Intracellular, no gene assigned. Closed in the default model.
- Acetylhomoserine [cytosol] => Acetylhomoserine [extracellular]. Transport of Acetyl Homoserine, Extracellular, no gene assigned. Closed in the default model.
- Phenylacetylglycine_phacgly [cytosol] => Phenylacetylglycine_phacgly [extracellular]. Transport of Phenylacetylglycine, Extracellular, no gene assigned. Closed in the default model.
- ATP [cytosol] + estriol [cytosol] + H2O [cytosol] => ADP [cytosol] + estriol [extracellular] + H+ [cytosol] + Pi [cytosol]. Transport of Estriol, no gene assigned. PMID 19489700. Closed in the default model.
- P-Cresol [extracellular] => P-Cresol [cytosol]. P-Cresol Uptake into the Liver, no gene assigned. PMID 21343587.
- trehalose [extracellular] => trehalose [cytosol]. Transport of Trehalose, Reversible, no gene assigned. PMID 12065209. Closed in the default model.
- 16alpha-hydroxyestrone [cytosol] <=> 16alpha-hydroxyestrone [extracellular]. Transport of 16Alpha-Hydroxyestrone, no gene assigned. PMID 24870542.
- maltotetraose [extracellular] <=> maltotetraose [cytosol]. Transport of Maltotetraose, Reversible, no gene assigned. PMID 24870542.
- dihydrobiopterin [cytosol] <=> dihydrobiopterin [extracellular]. Transport of 6,7-Dihydrobiopterin, no gene assigned. PMID 24870542.
- H+ [extracellular] + Alanyl-Arginyl-Cysteine [extracellular] => H+ [cytosol] + Alanyl-Arginyl-Cysteine [cytosol]. Transport of AlaArgCys, Extracellular, encoded by SLC15A1 or SLC15A2. Closed in the default model.
- H+ [extracellular] + Alanyl-Arginyl-Glycine [extracellular] => H+ [cytosol] + Alanyl-Arginyl-Glycine [cytosol]. Transport of AlaArgGly, Extracellular, encoded by SLC15A1 or SLC15A2. Closed in the default model.
- H+ [extracellular] + Alanyl-Asparaginyl-Leucine [extracellular] => H+ [cytosol] + Alanyl-Asparaginyl-Leucine [cytosol]. Transport of AlaAsnLeu, Extracellular, encoded by SLC15A1 or SLC15A2. Closed in the default model.
- H+ [extracellular] + Alanyl-Glycyl-Lysine [extracellular] => H+ [cytosol] + Alanyl-Glycyl-Lysine [cytosol]. Transport of AlaGlyLys, Extracellular, encoded by SLC15A1 or SLC15A2. Closed in the default model.
- H+ [extracellular] + Alanyl-Histidyl-Alanine [extracellular] => H+ [cytosol] + Alanyl-Histidyl-Alanine [cytosol]. Transport of AlaHisAla, Extracellular, encoded by SLC15A1 or SLC15A2. Closed in the default model.
- H+ [extracellular] + Alanyl-Lysine-Threonine [extracellular] => H+ [cytosol] + Alanyl-Lysine-Threonine [cytosol]. Transport of AlaLysThr, Extracellular, encoded by SLC15A1 or SLC15A2. Closed in the default model.
- H+ [extracellular] + Arginyl-Alanyl-Alanine [extracellular] => H+ [cytosol] + Arginyl-Alanyl-Alanine [cytosol]. Transport of ArgAlaAla, Extracellular, encoded by SLC15A1 or SLC15A2. Closed in the default model.
- H+ [extracellular] + Arginyl-Alanine-Phenylalanine [extracellular] => H+ [cytosol] + Arginyl-Alanine-Phenylalanine [cytosol]. Transport of ArgAlaPhe, Extracellular, encoded by SLC15A1 or SLC15A2. Closed in the default model.
- H+ [extracellular] + Arginyl-Alanyl-Threonine [extracellular] => H+ [cytosol] + Arginyl-Alanyl-Threonine [cytosol]. Transport of ArgAlaThr, Extracellular, encoded by SLC15A1 or SLC15A2. Closed in the default model.
- H+ [extracellular] + Arginyl-Arginine [extracellular] => H+ [cytosol] + Arginyl-Arginine [cytosol]. Transport of ArgArg, Extracellular, encoded by SLC15A1 or SLC15A2. Closed in the default model.
- H+ [extracellular] + Arginyl-Arginyl-Lysine [extracellular] => H+ [cytosol] + Arginyl-Arginyl-Lysine [cytosol]. Transport of ArgArgLys, Extracellular, encoded by SLC15A1 or SLC15A2. Closed in the default model.
- H+ [extracellular] + Arginyl-Arginyl-Metheonine [extracellular] => H+ [cytosol] + Arginyl-Arginyl-Metheonine [cytosol]. Transport of ArgArgMet, Extracellular, encoded by SLC15A1 or SLC15A2. Closed in the default model.
- H+ [extracellular] + Arginyl-Cystinyl-Glycine [extracellular] => H+ [cytosol] + Arginyl-Cystinyl-Glycine [cytosol]. Transport of ArgCysGly, Extracellular, encoded by SLC15A1 or SLC15A2. Closed in the default model.
- H+ [extracellular] + Arginyl-Cystinyl-Serine [extracellular] => H+ [cytosol] + Arginyl-Cystinyl-Serine [cytosol]. Transport of ArgCysSer, Extracellular, encoded by SLC15A1 or SLC15A2. Closed in the default model.
- H+ [extracellular] + Arginyl-Glutamyl-Glutamate [extracellular] => H+ [cytosol] + Arginyl-Glutamyl-Glutamate [cytosol]. Transport of ArgGluGlu, Extracellular, encoded by SLC15A1 or SLC15A2. Closed in the default model.
- H+ [extracellular] + Arginyl-Glutamyl-Proline [extracellular] => H+ [cytosol] + Arginyl-Glutamyl-Proline [cytosol]. Transport of ArgGluPro, Extracellular, encoded by SLC15A1 or SLC15A2. Closed in the default model.
- H+ [extracellular] + Arginyl-Glycyl-Glycine [extracellular] => H+ [cytosol] + Arginyl-Glycyl-Glycine [cytosol]. Transport of ArgGlyGly, Extracellular, encoded by SLC15A1 or SLC15A2. Closed in the default model.
- H+ [extracellular] + Arginyl-Histidyl-Threonine [extracellular] => H+ [cytosol] + Arginyl-Histidyl-Threonine [cytosol]. Transport of ArgHisThr, Extracellular, encoded by SLC15A1 or SLC15A2. Closed in the default model.
- H+ [extracellular] + Arginyl-Leucyl-Phenylalanine [extracellular] => H+ [cytosol] + Arginyl-Leucyl-Phenylalanine [cytosol]. Transport of ArgLeuPhe, Extracellular, encoded by SLC15A1 or SLC15A2. Closed in the default model.
- H+ [extracellular] + Arginyl-Lysyl-Aspartate [extracellular] => H+ [cytosol] + Arginyl-Lysyl-Aspartate [cytosol]. Transport of ArgLysAsp, Extracellular, encoded by SLC15A1 or SLC15A2. Closed in the default model.
- H+ [extracellular] + Arginyl-Phenylalanine-Arginine [extracellular] => H+ [cytosol] + Arginyl-Phenylalanine-Arginine [cytosol]. Transport of ArgPheArg, Extracellular, encoded by SLC15A1 or SLC15A2. Closed in the default model.
- H+ [extracellular] + Arginyl-Prolyl-Methionine [extracellular] => H+ [cytosol] + Arginyl-Prolyl-Methionine [cytosol]. Transport of ArgProMet, Extracellular, encoded by SLC15A1 or SLC15A2. Closed in the default model.
- H+ [extracellular] + Arginyl-Prolyl-Threonine [extracellular] => H+ [cytosol] + Arginyl-Prolyl-Threonine [cytosol]. Transport of ArgProThr, Extracellular, encoded by SLC15A1 or SLC15A2. Closed in the default model.
- H+ [extracellular] + Arginyl-Seryl-Serine [extracellular] => H+ [cytosol] + Arginyl-Seryl-Serine [cytosol]. Transport of ArgSerSer, Extracellular, encoded by SLC15A1 or SLC15A2. Closed in the default model.
- H+ [extracellular] + Argtyrval [extracellular] => H+ [cytosol] + Argtyrval [cytosol]. Transport of ArgtyrVal, Extracellular, encoded by SLC15A1 or SLC15A2. Closed in the default model.
- H+ [extracellular] + Arginyl-Valyl-Cysteine [extracellular] => H+ [cytosol] + Arginyl-Valyl-Cysteine [cytosol]. Transport of ArgValCys, Extracellular, encoded by SLC15A1 or SLC15A2. Closed in the default model.
- H+ [extracellular] + Arginyl-Valyl-Tryptophan [extracellular] => H+ [cytosol] + Arginyl-Valyl-Tryptophan [cytosol]. Transport of ArgValTrp, Extracellular, encoded by SLC15A1 or SLC15A2. Closed in the default model.
- H+ [extracellular] + Asparaginyl-Asparaginyl-Arginine [extracellular] => H+ [cytosol] + Asparaginyl-Asparaginyl-Arginine [cytosol]. Transport of AsnAsnArg, Extracellular, encoded by SLC15A1 or SLC15A2. Closed in the default model.
- H+ [extracellular] + Asparaginyl-Cysteinyl-Cysteine [extracellular] => H+ [cytosol] + Asparaginyl-Cysteinyl-Cysteine [cytosol]. Transport of AsnCysCys, Extracellular, encoded by SLC15A1 or SLC15A2. Closed in the default model.
- H+ [extracellular] + Asparaginyl-Methionyl-Proline [extracellular] => H+ [cytosol] + Asparaginyl-Methionyl-Proline [cytosol]. Transport of AsnMetPro, Extracellular, encoded by SLC15A1 or SLC15A2. Closed in the default model.
- H+ [extracellular] + Asparaginyl-Phenylalanyl-Aspartate [extracellular] => H+ [cytosol] + Asparaginyl-Phenylalanyl-Aspartate [cytosol]. Transport of AsnPheAsp, Extracellular, encoded by SLC15A1 or SLC15A2. Closed in the default model.
- H+ [extracellular] + Asparaginyl-Phenylalanyl-Cysteine [extracellular] => H+ [cytosol] + Asparaginyl-Phenylalanyl-Cysteine [cytosol]. Transport of AsnPheCys, Extracellular, encoded by SLC15A1 or SLC15A2. Closed in the default model.
- H+ [extracellular] + Asparaginyl-Tyrosyl-Glycine [extracellular] => H+ [cytosol] + Asparaginyl-Tyrosyl-Glycine [cytosol]. Transport of AsntyrGly, Extracellular, encoded by SLC15A1 or SLC15A2. Closed in the default model.
- H+ [extracellular] + Asparaginyl-Tyrosyl-Phenylalanine [extracellular] => H+ [cytosol] + Asparaginyl-Tyrosyl-Phenylalanine [cytosol]. Transport of AsntyrPhe, Extracellular, encoded by SLC15A1 or SLC15A2. Closed in the default model.
- H+ [extracellular] + Asparaginyl-Tyrosyl-Threonine [extracellular] => H+ [cytosol] + Asparaginyl-Tyrosyl-Threonine [cytosol]. Transport of AsntyrThr, Extracellular, encoded by SLC15A1 or SLC15A2. Closed in the default model.
- H+ [extracellular] + Asparaginyl-Alanyl-Arginine [extracellular] => H+ [cytosol] + Asparaginyl-Alanyl-Arginine [cytosol]. Transport of AspAlaArg, Extracellular, encoded by SLC15A1 or SLC15A2. Closed in the default model.
- H+ [extracellular] + Aspartyl-Asparaginyl-Glutamate [extracellular] => H+ [cytosol] + Aspartyl-Asparaginyl-Glutamate [cytosol]. Transport of AspAsnGlu, Extracellular, encoded by SLC15A1 or SLC15A2. Closed in the default model.
- H+ [extracellular] + Aspartyl-Glutamate [extracellular] => H+ [cytosol] + Aspartyl-Glutamate [cytosol]. Transport of AspGlu, Extracellular, encoded by SLC15A1 or SLC15A2. Closed in the default model.
- H+ [extracellular] + Aspartyl-Glutamyl-Proline [extracellular] => H+ [cytosol] + Aspartyl-Glutamyl-Proline [cytosol]. Transport of AspGluPro, Extracellular, encoded by SLC15A1 or SLC15A2. Closed in the default model.
- H+ [extracellular] + Aspartyl-Glutamyl-Tryptophan [extracellular] => H+ [cytosol] + Aspartyl-Glutamyl-Tryptophan [cytosol]. Transport of AspGluTrp, Extracellular, encoded by SLC15A1 or SLC15A2. Closed in the default model.
- H+ [extracellular] + Aspartyl-Histidyl-Cysteine [extracellular] => H+ [cytosol] + Aspartyl-Histidyl-Cysteine [cytosol]. Transport of AspHisCys, Extracellular, encoded by SLC15A1 or SLC15A2. Closed in the default model.
- H+ [extracellular] + Aspartyl-Histidyl-Proline [extracellular] => H+ [cytosol] + Aspartyl-Histidyl-Proline [cytosol]. Transport of AspHisPro, Extracellular, encoded by SLC15A1 or SLC15A2. Closed in the default model.
- H+ [extracellular] + Aspartyl-Lysyl-Glutamate [extracellular] => H+ [cytosol] + Aspartyl-Lysyl-Glutamate [cytosol]. Transport of AspLysGlu, Extracellular, encoded by SLC15A1 or SLC15A2. Closed in the default model.
- H+ [extracellular] + Aspartyl-Lysyl-Histidine [extracellular] => H+ [cytosol] + Aspartyl-Lysyl-Histidine [cytosol]. Transport of AspLysHis, Extracellular, encoded by SLC15A1 or SLC15A2. Closed in the default model.
- H+ [extracellular] + Aspartyl-Methionyl-Aspartate [extracellular] => H+ [cytosol] + Aspartyl-Methionyl-Aspartate [cytosol]. Transport of AspMetAsp, Extracellular, encoded by SLC15A1 or SLC15A2. Closed in the default model.
- H+ [extracellular] + Aspartyl-Prolyl-Lysine [extracellular] => H+ [cytosol] + Aspartyl-Prolyl-Lysine [cytosol]. Transport of AspProLys, Extracellular, encoded by SLC15A1 or SLC15A2. Closed in the default model.
- H+ [extracellular] + Aspartyl-Valyl-Asparagine [extracellular] => H+ [cytosol] + Aspartyl-Valyl-Asparagine [cytosol]. Transport of AspValAsn, Extracellular, encoded by SLC15A1 or SLC15A2. Closed in the default model.
- H+ [extracellular] + Cystyl-Asparaginyl-Methionine [extracellular] => H+ [cytosol] + Cystyl-Asparaginyl-Methionine [cytosol]. Transport of CysAsnMet, Extracellular, encoded by SLC15A1 or SLC15A2. Closed in the default model.
- H+ [extracellular] + Cystyl-Aspartyl-Phenylalanine [extracellular] => H+ [cytosol] + Cystyl-Aspartyl-Phenylalanine [cytosol]. Transport of CysAspPhe, Extracellular, encoded by SLC15A1 or SLC15A2. Closed in the default model.
- H+ [extracellular] + Cystyl-Cysteine [extracellular] => H+ [cytosol] + Cystyl-Cysteine [cytosol]. Transport of CysCys, Extracellular, encoded by SLC15A1 or SLC15A2. Closed in the default model.
- H+ [extracellular] + Cystyl-Glutaminyl-Methionine [extracellular] => H+ [cytosol] + Cystyl-Glutaminyl-Methionine [cytosol]. Transport of CysGlnMet, Extracellular, encoded by SLC15A1 or SLC15A2. Closed in the default model.
- H+ [extracellular] + Cystyl-Glutamyl-Histidine [extracellular] => H+ [cytosol] + Cystyl-Glutamyl-Histidine [cytosol]. Transport of CysGluHis, Extracellular, encoded by SLC15A1 or SLC15A2. Closed in the default model.
- H+ [extracellular] + Cystyl-Glutamyl-Tryptophan [extracellular] => H+ [cytosol] + Cystyl-Glutamyl-Tryptophan [cytosol]. Transport of CysGluTrp, Extracellular, encoded by SLC15A1 or SLC15A2. Closed in the default model.
- H+ [extracellular] + Cystyl-Leucyl-Threonine [extracellular] => H+ [cytosol] + Cystyl-Leucyl-Threonine [cytosol]. Transport of CysLeuThr, Extracellular, encoded by SLC15A1 or SLC15A2. Closed in the default model.
- H+ [extracellular] + Cystyl-Seryl-Methionine [extracellular] => H+ [cytosol] + Cystyl-Seryl-Methionine [cytosol]. Transport of CysSerMet, Extracellular, encoded by SLC15A1 or SLC15A2. Closed in the default model.
- H+ [extracellular] + Cystyl-Tyrosyl-Asparagine [extracellular] => H+ [cytosol] + Cystyl-Tyrosyl-Asparagine [cytosol]. Transport of CystyrAsn, Extracellular, encoded by SLC15A1 or SLC15A2. Closed in the default model.
- H+ [extracellular] + Glutaminyl-Asparaginyl-Glutamine [extracellular] => H+ [cytosol] + Glutaminyl-Asparaginyl-Glutamine [cytosol]. Transport of GlnAsnGln, Extracellular, encoded by SLC15A1 or SLC15A2. Closed in the default model.
- H+ [extracellular] + Glutaminyl-Histidyl-Histidine [extracellular] => H+ [cytosol] + Glutaminyl-Histidyl-Histidine [cytosol]. Transport of GlnHisHis, Extracellular, encoded by SLC15A1 or SLC15A2. Closed in the default model.
- H+ [extracellular] + Glutaminyl-Histidyl-Lysine [extracellular] => H+ [cytosol] + Glutaminyl-Histidyl-Lysine [cytosol]. Transport of GlnHisLys, Extracellular, encoded by SLC15A1 or SLC15A2. Closed in the default model.
- H+ [extracellular] + Glutaminyl-Lysyl-Lysine [extracellular] => H+ [cytosol] + Glutaminyl-Lysyl-Lysine [cytosol]. Transport of GlnLysLys, Extracellular, encoded by SLC15A1 or SLC15A2. Closed in the default model.
- H+ [extracellular] + Glutaminyl-Lysyl-Tryptophan [extracellular] => H+ [cytosol] + Glutaminyl-Lysyl-Tryptophan [cytosol]. Transport of GlnLysTrp, Extracellular, encoded by SLC15A1 or SLC15A2. Closed in the default model.
- H+ [extracellular] + Glutaminyl-Prolyl-Glutamate [extracellular] => H+ [cytosol] + Glutaminyl-Prolyl-Glutamate [cytosol]. Transport of GlnProGlu, Extracellular, encoded by SLC15A1 or SLC15A2. Closed in the default model.
- H+ [extracellular] + Glutaminyl-Tryptophanyl-Glutamate [extracellular] => H+ [cytosol] + Glutaminyl-Tryptophanyl-Glutamate [cytosol]. Transport of GlnTrpGlu, Extracellular, encoded by SLC15A1 or SLC15A2. Closed in the default model.
- H+ [extracellular] + Glutaminyl-Tyrosyl-Leucine [extracellular] => H+ [cytosol] + Glutaminyl-Tyrosyl-Leucine [cytosol]. Transport of GlntyrLeu, Extracellular, encoded by SLC15A1 or SLC15A2. Closed in the default model.
- H+ [extracellular] + Glutaminyl-Arginyl-Leucine [extracellular] => H+ [cytosol] + Glutaminyl-Arginyl-Leucine [cytosol]. Transport of GluArgLeu, Extracellular, encoded by SLC15A1 or SLC15A2. Closed in the default model.
- H+ [extracellular] + Glutaminyl-Asparaginyl-Leucine [extracellular] => H+ [cytosol] + Glutaminyl-Asparaginyl-Leucine [cytosol]. Transport of GluAsnLeu, Extracellular, encoded by SLC15A1 or SLC15A2. Closed in the default model.
- H+ [extracellular] + Glutamyl-Glutamate [extracellular] => H+ [cytosol] + Glutamyl-Glutamate [cytosol]. Transport of GluGlu, Extracellular, encoded by SLC15A1 or SLC15A2. Closed in the default model.
- H+ [extracellular] + Glutamyl-Isoleucyl-Lysine [extracellular] => H+ [cytosol] + Glutamyl-Isoleucyl-Lysine [cytosol]. Transport of GluIleLys, Extracellular, encoded by SLC15A1 or SLC15A2. Closed in the default model.
- H+ [extracellular] + Glutamyl-Leucine [extracellular] => H+ [cytosol] + Glutamyl-Leucine [cytosol]. Transport of GluLeu, Extracellular, encoded by SLC15A1 or SLC15A2. Closed in the default model.
- H+ [extracellular] + Glutamyl-Methionine [extracellular] => H+ [cytosol] + Glutamyl-Methionine [cytosol]. Transport of GluMet, Extracellular, encoded by SLC15A1 or SLC15A2. Closed in the default model.
- H+ [extracellular] + Glutamyl-Methioninyl-Histidine [extracellular] => H+ [cytosol] + Glutamyl-Methioninyl-Histidine [cytosol]. Transport of GluMetHis, Extracellular, encoded by SLC15A1 or SLC15A2. Closed in the default model.
- H+ [extracellular] + Glutamyl-Threonine [extracellular] => H+ [cytosol] + Glutamyl-Threonine [cytosol]. Transport of GluThr, Extracellular, encoded by SLC15A1 or SLC15A2. Closed in the default model.
- H+ [extracellular] + Glutamyl-Threonyl-Lysine [extracellular] => H+ [cytosol] + Glutamyl-Threonyl-Lysine [cytosol]. Transport of GluThrLys, Extracellular, encoded by SLC15A1 or SLC15A2. Closed in the default model.
- H+ [extracellular] + Glutamyl-Tryptophanyl-Alanine [extracellular] => H+ [cytosol] + Glutamyl-Tryptophanyl-Alanine [cytosol]. Transport of GluTrpAla, Extracellular, encoded by SLC15A1 or SLC15A2. Closed in the default model.
- H+ [extracellular] + Glycyl-Histidyl-Asparagine [extracellular] => H+ [cytosol] + Glycyl-Histidyl-Asparagine [cytosol]. Transport of GlyHisAsn, Extracellular, encoded by SLC15A1 or SLC15A2. Closed in the default model.
- H+ [extracellular] + Glycyl-Histidyl-Lysine [extracellular] => H+ [cytosol] + Glycyl-Histidyl-Lysine [cytosol]. Transport of GlyHisLys, Extracellular, encoded by SLC15A1 or SLC15A2. Closed in the default model.
- H+ [extracellular] + Glycyl-Lysyl-Cysteine [extracellular] => H+ [cytosol] + Glycyl-Lysyl-Cysteine [cytosol]. Transport of GlyLysCys, Extracellular, encoded by SLC15A1 or SLC15A2. Closed in the default model.
- H+ [extracellular] + Glycyl-Lysyl-Phenylalanine [extracellular] => H+ [cytosol] + Glycyl-Lysyl-Phenylalanine [cytosol]. Transport of GlyLysPhe, Extracellular, encoded by SLC15A1 or SLC15A2. Closed in the default model.
- H+ [extracellular] + Glycyl-Tyrosyl-Lysine [extracellular] => H+ [cytosol] + Glycyl-Tyrosyl-Lysine [cytosol]. Transport of GlytyrLys, Extracellular, encoded by SLC15A1 or SLC15A2. Closed in the default model.
- H+ [extracellular] + Glycyl-Valyl-Histidine [extracellular] => H+ [cytosol] + Glycyl-Valyl-Histidine [cytosol]. Transport of GlyValHis, Extracellular, encoded by SLC15A1 or SLC15A2. Closed in the default model.
- H+ [extracellular] + Histidyl-Arginyl-Cysteine [extracellular] => H+ [cytosol] + Histidyl-Arginyl-Cysteine [cytosol]. Transport of HisArgCys, Extracellular, encoded by SLC15A1 or SLC15A2. Closed in the default model.
- H+ [extracellular] + Histidyl-Arginyl-Serine [extracellular] => H+ [cytosol] + Histidyl-Arginyl-Serine [cytosol]. Transport of HisArgSer, Extracellular, encoded by SLC15A1 or SLC15A2. Closed in the default model.
- H+ [extracellular] + Histidyl-Aspartate [extracellular] => H+ [cytosol] + Histidyl-Aspartate [cytosol]. Transport of HisAsp, Extracellular, encoded by SLC15A1 or SLC15A2. Closed in the default model.
- H+ [extracellular] + Histidyl-Cystyl-Cysteine [extracellular] => H+ [cytosol] + Histidyl-Cystyl-Cysteine [cytosol]. Transport of HisCysCys, Extracellular, encoded by SLC15A1 or SLC15A2. Closed in the default model.
- H+ [extracellular] + Histidyl-Glutaminyl-Alanine [extracellular] => H+ [cytosol] + Histidyl-Glutaminyl-Alanine [cytosol]. Transport of HisGlnAla, Extracellular, encoded by SLC15A1 or SLC15A2. Closed in the default model.
- H+ [extracellular] + Histidyl-Glutamate [extracellular] => H+ [cytosol] + Histidyl-Glutamate [cytosol]. Transport of HisGlu, Extracellular, encoded by SLC15A1 or SLC15A2. Closed in the default model.
- H+ [extracellular] + Histidyl-Glutamyl-Glutamine [extracellular] => H+ [cytosol] + Histidyl-Glutamyl-Glutamine [cytosol]. Transport of HisGluGln, Extracellular, encoded by SLC15A1 or SLC15A2. Closed in the default model.
- H+ [extracellular] + Histidyl-Lysyl-Lysine [extracellular] => H+ [cytosol] + Histidyl-Lysyl-Lysine [cytosol]. Transport of HisGlyLys, Extracellular, encoded by SLC15A1 or SLC15A2. Closed in the default model.
- H+ [extracellular] + Histidyl-Histidyl-Lysine [extracellular] => H+ [cytosol] + Histidyl-Histidyl-Lysine [cytosol]. Transport of HisHisLys, Extracellular, encoded by SLC15A1 or SLC15A2. Closed in the default model.
- H+ [extracellular] + Histidyl-Lysyl-Alanine [extracellular] => H+ [cytosol] + Histidyl-Lysyl-Alanine [cytosol]. Transport of HisLysAla, Extracellular, encoded by SLC15A1 or SLC15A2. Closed in the default model.
- H+ [extracellular] + Histidyl-Lysyl-Glutamate [extracellular] => H+ [cytosol] + Histidyl-Lysyl-Glutamate [cytosol]. Transport of HisLysGlu, Extracellular, encoded by SLC15A1 or SLC15A2. Closed in the default model.
- H+ [extracellular] + Histidyl-Lysyl-Isoleucine [extracellular] => H+ [cytosol] + Histidyl-Lysyl-Isoleucine [cytosol]. Transport of HisLysIle, Extracellular, encoded by SLC15A1 or SLC15A2. Closed in the default model.
- H+ [extracellular] + Histidyl-Lysyl-Threonine [extracellular] => H+ [cytosol] + Histidyl-Lysyl-Threonine [cytosol]. Transport of HisLysThr, Extracellular, encoded by SLC15A1 or SLC15A2. Closed in the default model.
- H+ [extracellular] + Histidyl-Lysyl-Valine [extracellular] => H+ [cytosol] + Histidyl-Lysyl-Valine [cytosol]. Transport of HisLysVal, Extracellular, encoded by SLC15A1 or SLC15A2. Closed in the default model.
- H+ [extracellular] + Histidyl-Methionine [extracellular] => H+ [cytosol] + Histidyl-Methionine [cytosol]. Transport of HisMet, Extracellular, encoded by SLC15A1 or SLC15A2. Closed in the default model.
- H+ [extracellular] + Histidyl-Methionyl-Glutamine [extracellular] => H+ [cytosol] + Histidyl-Methionyl-Glutamine [cytosol]. Transport of HisMetGln, Extracellular, encoded by SLC15A1 or SLC15A2. Closed in the default model.
- H+ [extracellular] + Histidyl-Phenylalanyl-Arginine [extracellular] => H+ [cytosol] + Histidyl-Phenylalanyl-Arginine [cytosol]. Transport of HisPheArg, Extracellular, encoded by SLC15A1 or SLC15A2. Closed in the default model.
- H+ [extracellular] + Histidyl-Prolyl-Lysine [extracellular] => H+ [cytosol] + Histidyl-Prolyl-Lysine [cytosol]. Transport of HisProLys, Extracellular, encoded by SLC15A1 or SLC15A2. Closed in the default model.
- H+ [extracellular] + Histidyl-Tryptophanyl-Histidine [extracellular] => H+ [cytosol] + Histidyl-Tryptophanyl-Histidine [cytosol]. Transport of HisTrpHis, Extracellular, encoded by SLC15A1 or SLC15A2. Closed in the default model.
- H+ [extracellular] + Isoleucyl-Arginyl-Isoleucine [extracellular] => H+ [cytosol] + Isoleucyl-Arginyl-Isoleucine [cytosol]. Transport of IleArgIle, Extracellular, encoded by SLC15A1 or SLC15A2. Closed in the default model.
- H+ [extracellular] + Isoleucyl-Asparaginyl-Histidine [extracellular] => H+ [cytosol] + Isoleucyl-Asparaginyl-Histidine [cytosol]. Transport of IleAsnHis, Extracellular, encoded by SLC15A1 or SLC15A2. Closed in the default model.
- H+ [extracellular] + Isolecyl-Aspartate [extracellular] => H+ [cytosol] + Isolecyl-Aspartate [cytosol]. Transport of IleAsp, Extracellular, encoded by SLC15A1 or SLC15A2. Closed in the default model.
- H+ [extracellular] + Isolecyl-Glutaminyl-Glutamate [extracellular] => H+ [cytosol] + Isolecyl-Glutaminyl-Glutamate [cytosol]. Transport of IleGlnGlu, Extracellular, encoded by SLC15A1 or SLC15A2. Closed in the default model.
- H+ [extracellular] + Isolecyl-Glycyl-Arginine [extracellular] => H+ [cytosol] + Isolecyl-Glycyl-Arginine [cytosol]. Transport of IleGlyArg, Extracellular, encoded by SLC15A1 or SLC15A2. Closed in the default model.
- H+ [extracellular] + Isolecyl-Prolyl-Lysine [extracellular] => H+ [cytosol] + Isolecyl-Prolyl-Lysine [cytosol]. Transport of IleProLys, Extracellular, encoded by SLC15A1 or SLC15A2. Closed in the default model.
- H+ [extracellular] + Isolecyl-Seryl-Arginine [extracellular] => H+ [cytosol] + Isolecyl-Seryl-Arginine [cytosol]. Transport of IleSerArg, Extracellular, encoded by SLC15A1 or SLC15A2. Closed in the default model.
- H+ [extracellular] + Isolecyl-Tryptophanyl-Tyrosine [extracellular] => H+ [cytosol] + Isolecyl-Tryptophanyl-Tyrosine [cytosol]. Transport of IleTrptyr, Extracellular, encoded by SLC15A1 or SLC15A2. Closed in the default model.
- H+ [extracellular] + Leucyl-Alanyl-Arginine [extracellular] => H+ [cytosol] + Leucyl-Alanyl-Arginine [cytosol]. Transport of LeuAlaArg, Extracellular, encoded by SLC15A1 or SLC15A2. Closed in the default model.